One subsystem of Model Exported from COBRA Toolbox (emilpaulitz/PCM), a genome-scale metabolic model of Arabidopsis thaliana: 3 reactions and 4 genes.

1. L-Isoleucine:2-oxoglutarate aminotransferase, EC 2.6.1.42
   alpha-Ketoglutarate, 2-Oxoglutarate + H+, proton + L-Isoleucine <=> Glutamate + (S)-3-Methyl-2-oxopentanoic acid  (chloroplast)
   Genes: BCAT3 [At3g49680] or ATBCAT-5 [At5g65780]

2. (R)-2,3-Dihydroxy-3-methylpentanoate hydro-lyase, EC 4.2.1.9
   (R)-2,3-Dihydroxy-3-methylpentanoate => H2O, water + (S)-3-Methyl-2-oxopentanoic acid  (chloroplast)
   Genes: AT3G23940 [At3g23940]

3. pyruvate:2-oxobutanoate acetaldehydetransferase (decarboxylating), EC 2.2.1.6
   Pyruvate + 2 H+, proton + 2-Oxobutanoate => CO2, carbon dioxide + (S)-2-Aceto-2-hydroxybutanoate  (chloroplast)
   Genes: CSR1 [At3g48560]

Genes: BCAT3, ATBCAT-5, AT3G23940, CSR1

Subsystem: MetaCyc:L-isoleucine biosynthesis I (from threonine)